Glycine, serine, alanine, and threonine metabolism in Bifidobacterium breve JCM 7017
Subsystem of AGORA2 Bifidobacterium breve JCM 7017, a genome-scale metabolic model of Bifidobacterium breve JCM 7017, version 2.01. It holds 13 reactions and 13 genes.

1. aspartate kinase, irreversible (ASPKi)
   L-aspartate + ATP => 4-Phospho-L-aspartate + ADP  (cytosol)
   Genes: B7017_RS00795 or B7017_RS00790

2. aspartate-semialdehyde dehydrogenase (ASAD), EC 1.2.1.11
   L-Aspartate 4-semialdehyde + Nicotinamide adenine dinucleotide phosphate + hydrogenphosphate <=> 4-Phospho-L-aspartate + proton + Nicotinamide adenine dinucleotide phosphate - reduced  (cytosol)
   Genes: B7017_RS00800

3. glycine cleavage complex (GCCb), EC 2.1.2.10
   S-Aminomethyldihydrolipoylprotein + 5,6,7,8-Tetrahydrofolate => Dihydrolipolprotein + 5,10-Methylenetetrahydrofolate + Ammonium  (cytosol)
   Genes: B7017_RS02155 and unknown gene

4. glycine-cleavage complex (GCCc), EC 1.8.1.4
   Dihydrolipolprotein + Nicotinamide adenine dinucleotide => proton + Lipoylprotein + Nicotinamide adenine dinucleotide - reduced  (cytosol)
   Genes: (unknown gene and B7017_RS02155) or (unknown gene and B7017_RS02155 and unknown gene)

5. homoserine dehydrogenase (NADH) (HSDx), EC 1.1.1.3
   L-homoserine + Nicotinamide adenine dinucleotide <=> L-Aspartate 4-semialdehyde + proton + Nicotinamide adenine dinucleotide - reduced  (cytosol)
   Genes: B7017_RS08645

6. homoserine dehydrogenase (NADPH) (HSDy), EC 1.1.1.3
   L-homoserine + Nicotinamide adenine dinucleotide phosphate <=> L-Aspartate 4-semialdehyde + proton + Nicotinamide adenine dinucleotide phosphate - reduced  (cytosol)
   Genes: B7017_RS08645

7. homoserine kinase (HSK), EC 2.7.1.39
   ATP + L-homoserine => ADP + proton + O-phosphonato-L-homoserine(2-)  (cytosol)
   Genes: B7017_RS08640

8. Threonine Synthase (THRS), EC 4.2.3.1
   Water + O-phosphonato-L-homoserine(2-) => hydrogenphosphate + L-threonine  (cytosol)
   Genes: B7017_RS03385

9. Threonine aldolase (THRAi)
   L-threonine => Acetaldehyde + Glycine  (cytosol)
   Genes: B7017_RS02760

10. L-Threonine Deaminase (THRD_L), EC 4.3.1.19
   L-threonine => 2-Oxobutanoate + Ammonium  (cytosol)
   Genes: B7017_RS09260

11. 3-Phospho-D-glycerateNAD+ 2-oxidoreductase (PGCDr), EC 1.1.1.95
   3-Phospho-D-glycerate + Nicotinamide adenine dinucleotide <=> 3-phosphonatooxypyruvate(3-) + proton + Nicotinamide adenine dinucleotide - reduced  (cytosol)
   Genes: B7017_RS06545 or B7017_RS06210

12. Phosphoserine Transaminase (PSERT), EC 2.6.1.52
   3-phosphonatooxypyruvate(3-) + L-glutamate => 2-Oxoglutarate + O-Phospho-L-serine  (cytosol)
   Genes: B7017_RS07695

13. Phosphoserine Phosphatase (L-Serine) (PSP_L), EC 3.1.3.3
   Water + O-Phospho-L-serine => hydrogenphosphate + L-serine  (cytosol)
   Genes: B7017_RS06835